A KEGG organism pathway
Organism: Klebsiella pneumoniae subsp. pneumoniae KPNIH24 (Prokaryotes > Bacteria > Enterobacteria > Klebsiella)
Derived from the reference map by orthology, which does not show that the pathway is active here.

## Reactions
- L-Selenocysteine => L-Alanine + Hydrogen selenide. L-Selenocysteine + Reduced acceptor <=> Hydrogen selenide + L-Alanine + Acceptor (R03599, EC 4.4.1.16). Catalysed by cysteine desulfurase / selenocysteine lyase: KPNIH24_12855.
- Hydrogen selenide => Selenophosphoric acid. ATP + Hydrogen selenide + H2O <=> AMP + Selenophosphoric acid + Orthophosphate (R03595, EC 2.7.9.3). Catalysed by selenide, water dikinase: KPNIH24_18095.
- L-Seryl-tRNA(Sec) + Selenophosphoric acid => L-Selenocysteinyl-tRNA(Sec). L-Seryl-tRNA(Sec) + Selenophosphoric acid <=> L-Selenocysteinyl-tRNA(Sec) + Orthophosphate (R08219, EC 2.9.1.1). Catalysed by L-seryl-tRNA(Ser) seleniumtransferase: KPNIH24_02505, KPNIH24_25405.
- Selenate => Adenylyl selenate. ATP + Selenate <=> Diphosphate + Adenylyl selenate (R04929, EC 2.7.7.4). Catalysed by sulfate adenylyltransferase subunit 1: cysN (KPNIH24_07850); sulfate adenylyltransferase subunit 2: KPNIH24_07845.
- Se-Methyl-L-selenocysteine => Methaneselenol. Se-Methyl-L-selenocysteine + H2O <=> Pyruvate + Ammonia + Methaneselenol (R09366, EC 4.4.1.1). Catalysed by cystathionine gamma-lyase: KPNIH24_06200.
- L-Selenocysteine => L-Selenocystathionine. O-Phosphorylhomoserine + L-Selenocysteine <=> L-Selenocystathionine + Orthophosphate (R04944, EC 2.5.1.48). Catalysed by cystathionine gamma-synthase: KPNIH24_00440.
- L-Selenocystathionine => Selenohomocysteine. L-Selenocystathionine + H2O <=> Selenohomocysteine + Ammonia + Pyruvate (R04941, EC 4.4.1.13). Catalysed by cysteine-S-conjugate beta-lyase: KPNIH24_06110; cysteine-S-conjugate beta-lyase: KPNIH24_16150.
- Selenohomocysteine => L-Selenomethionine. Selenohomocysteine + 5-Methyltetrahydropteroyltri-L-glutamate <=> L-Selenomethionine + Tetrahydropteroyltri-L-glutamate (R09365, EC 2.1.1.13, 2.1.1.14). Catalysed by 5-methyltetrahydrofolate--homocysteine methyltransferase: metH (KPNIH24_01280); 5-methyltetrahydropteroyltriglutamate--homocysteine methyltransferase: KPNIH24_12765, KPNIH24_00915.
- L-Selenomethionine => Methaneselenol. L-Selenomethionine + H2O <=> Methaneselenol + Ammonia + 2-Oxobutanoate (R04770, EC 4.4.1.1). Catalysed by cystathionine gamma-lyase: KPNIH24_06200.
- L-Selenomethionine => Selenomethionyl-tRNA(Met). ATP + L-Selenomethionine + tRNA(Met) <=> AMP + Diphosphate + Selenomethionyl-tRNA(Met) (R04773, EC 6.1.1.10). Catalysed by methionyl-tRNA synthetase: metG (KPNIH24_10520).
- L-Selenocysteine => L-Selenocystathionine. O-Succinyl-L-homoserine + L-Selenocysteine <=> L-Selenocystathionine + Succinate (R04946, EC 2.5.1.48). Catalysed by cystathionine gamma-synthase: KPNIH24_00440.
- Selenate => Selenite. Selenite + H2O + Ferricytochrome c <=> Selenate + Ferrocytochrome c (R07229, EC 1.97.1.9). Catalysed by Tat-targeted selenate reductase subunit YnfE: KPNIH24_15800.
- Selenite => Hydrogen selenide. Hydrogen selenide + 3 NADP+ + 3 H2O <=> Selenite + 3 NADPH + 5 H+ (R03596, EC 1.8.1.9). Catalysed by thioredoxin reductase (NADPH): KPNIH24_19765.
- Methylselenic acid => Methaneselenol. 2 NADPH + 2 H+ + Methylselenic acid <=> 2 NADP+ + 2 H2O + Methaneselenol (R09372, EC 1.8.1.9). Catalysed by thioredoxin reductase (NADPH): KPNIH24_19765.

This pathway is Selenocompound metabolism - Klebsiella pneumoniae subsp. pneumoniae KPNIH24.
KEGG pathway kph00450
Class: Metabolism > Metabolism of other amino acids
